. (ModelSEED/MicrobiomeNotebooks): Terpenoid backbone biosynthesis
Organism: [Bacteroides] pectinophilus ATCC 43243
12 reactions and 8 genes.
The model file names no subsystems; reactions are grouped by the subsystem or pathway that their identifiers have in BiGG, VMH, KEGG or MetaCyc, so a group may be only a fragment of its pathway.

reaction | equation | compartment | EC | gene rule | PMID
rxn04996_c0: dimethyallyl diphosphate:NADP+ oxidoreductase | NADPH + H+ + 1-Hydroxy-2-methyl-2-butenyl 4-diphosphate => H2O + NADP + DMAPP | cytosol | 1.17.1.2 | IIKDLL_07995 | -
rxn01213_c0: Dimethylallyl-diphosphate:isopentenyl-diphosphate | Isopentenyldiphosphate + DMAPP => PPi + H+ + Geranyldiphosphate | cytosol | 2.5.1.1 | - | -
rxn01466_c0: Geranyl-diphosphate:isopentenyl-diphosphate geranyltrans-transferase | Isopentenyldiphosphate + Geranyldiphosphate => PPi + H+ + Farnesyldiphosphate | cytosol | 2.5.1.10 | IIKDLL_07560 | -
rxn16108_c0: (2E,6E)-farnesyl-diphosphate:isopentenyl-diphosphate farnesyltranstransferase (adding 4 isopentenyl units) | 4 Isopentenyldiphosphate + Farnesyldiphosphate => 4 PPi + 4 H+ + all-trans-Heptaprenyl diphosphate | cytosol | 2.5.1.30 | IIKDLL_08230 | -
rxn01486_c0: trans,trans-Farnesyl-diphosphate:isopentenyl-diphosphate farnesyltranstransferase | Isopentenyldiphosphate + Farnesyldiphosphate => PPi + H+ + Geranylgeranyl diphosphate | cytosol | 2.5.1.29 | - | -
rxn03958_c0: 1-Deoxy-D-xylulose-5-phosphate isomeroreductase | NADP + 2-C-methyl-D-erythritol4-phosphate <=> NADPH + H+ + 1-deoxy-D-xylulose5-phosphate | cytosol | 1.1.1.267 | IIKDLL_08255 | -
rxn08352_c0: 1-hydroxy-2-methyl-2-(E)-butenyl 4-diphosphate reductase (dmpp) | NADH + H+ + 1-Hydroxy-2-methyl-2-butenyl 4-diphosphate => H2O + NAD + DMAPP | cytosol | 1.17.1.2 | IIKDLL_07995 or IIKDLL_07995 | -
rxn08756_c0: isopentenyl-diphosphate:NAD+ oxidoreductase | NADH + H+ + 1-Hydroxy-2-methyl-2-butenyl 4-diphosphate => H2O + NAD + Isopentenyldiphosphate | cytosol | 1.17.1.2 | IIKDLL_07995 | -
rxn03907_c0: CTP: 2-C-Methyl-D-erythritol 4-phosphate cytidylyltransferase | CTP + 2-C-methyl-D-erythritol4-phosphate => PPi + 4--cytidine5-diphospho-2-C-methyl-D-erythritol | cytosol | 2.7.7.60 | IIKDLL_09030 or IIKDLL_12140 | -
rxn03908_c0: ATP:4-(Cytidine 5'-diphospho)-2-C-methyl-D-erythritol 2-phosphotransferase | ATP + 4--cytidine5-diphospho-2-C-methyl-D-erythritol => ADP + H+ + 2-phospho-4--cytidine5-diphospho-2-C-methyl-D-erythritol | cytosol | 2.7.1.148 | IIKDLL_13460 | -
rxn03910_c0: 2-Phospho-4-(cytidine 5'-diphospho)-2-C-methyl-D-erythritol CMP-lyase (cyclizing) | 2-phospho-4--cytidine5-diphospho-2-C-methyl-D-erythritol <=> CMP + 2-C-methyl-D-erythritol2-4-cyclodiphosphate | cytosol | 4.6.1.12 | IIKDLL_09965 | -
rxn04113_c0: isopentenyl-diphosphate:NAD(P)+ oxidoreductase | NADPH + H+ + 1-Hydroxy-2-methyl-2-butenyl 4-diphosphate => H2O + NADP + Isopentenyldiphosphate | cytosol | 1.17.1.2 | IIKDLL_07995 or IIKDLL_07995 | -